Lactobacillus rhamnosus strain ASCC 290 (Tjmoutinho/Lactobacillus): Glycine, serine and threonine metabolism
Organism: Lacticaseibacillus rhamnosus
20 reactions and 22 genes.
The model file names no subsystems; reactions are grouped by the subsystem or pathway that their identifiers have in BiGG, VMH, KEGG or MetaCyc, so a group may be only a fragment of its pathway.

1. ATP:L-aspartate 4-phosphotransferase (rxn00337_c), EC 2.7.2.4
   ATP + L-Aspartate ⇌ ADP + 4-Phospho-L-aspartate  (cytosol)
   Genes: 47715_._129_._peg_._1916 or 47715_._129_._peg_._2790

2. L-Aspartate-4-semialdehyde:NADP+ oxidoreductase (phosphorylating) (rxn01643_c), EC 1.2.1.11
   NADPH + H+ + 4-Phospho-L-aspartate → NADP + Phosphate + L-Aspartate4-semialdehyde  (cytosol)
   Genes: 47715_._129_._peg_._2792 or 47715_._129_._peg_._2792

3. L-Homoserine:NAD+ oxidoreductase (rxn01301_c), EC 1.1.1.3
   NAD + L-Homoserine ⇌ NADH + H+ + L-Aspartate4-semialdehyde  (cytosol)
   Genes: 47715_._129_._peg_._1915 or 47715_._129_._peg_._1915

4. L-Homoserine:NADP+ oxidoreductase (rxn01302_c), EC 1.1.1.3
   NADP + L-Homoserine ⇌ NADPH + H+ + L-Aspartate4-semialdehyde  (cytosol)
   Genes: 47715_._129_._peg_._1915 or 47715_._129_._peg_._1915

5. ATP:(R)-glycerate 3-phosphotransferase (rxn01102_c), EC 2.7.1.31
   ATP + Glycerate ⇌ ADP + H+ + 3-Phosphoglycerate  (cytosol)
   Genes: 47715_._129_._peg_._393

6. 3-Phospho-D-glycerate:NAD+ 2-oxidoreductase (rxn01101_c), EC 1.1.1.95
   NAD + 3-Phosphoglycerate ⇌ NADH + H+ + 3-Phosphonooxypyruvate  (cytosol)
   Genes: 47715_._129_._peg_._1247 or 47715_._129_._peg_._213 or 47715_._129_._peg_._2626

7. D-Glycerate:NADP+ 2-oxidoreductase (rxn01013_c), EC 1.1.1.79, 1.1.1.81
   NADP + Glycerate ⇌ NADPH + H+ + Hydroxypyruvate  (cytosol)
   Genes: 47715_._129_._peg_._30 or 47715_._129_._peg_._30

8. D-Glycerate:NAD+ 2-oxidoreductase (rxn01011_c), EC 1.1.1.26, 1.1.1.29, 1.1.1.81
   NAD + Glycerate ⇌ NADH + H+ + Hydroxypyruvate  (cytosol)
   Genes: 47715_._129_._peg_._30 or 47715_._129_._peg_._30 or 47715_._129_._peg_._30

9. ATP:L-homoserine O-phosphotransferase (rxn01300_c), EC 2.7.1.39
   ATP + L-Homoserine ⇌ ADP + H+ + O-Phospho-L-homoserine  (cytosol)
   Genes: 47715_._129_._peg_._1913

10. O-phospho-L-homoserine phosphate-lyase (adding water;L-threonine-forming) (rxn01069_c), EC 4.2.3.1, 4.2.99.2
   H2O + O-Phospho-L-homoserine → Phosphate + L-Threonine  (cytosol)
   Genes: 47715_._129_._peg_._1914

11. rxn12191 (rxn12191_c), EC 1.1.1.-, 1.1.1.1
   NADP + Choline ⇌ NADPH + H+ + Betaine aldehyde  (cytosol)
   Genes: 47715_._129_._peg_._2425 or 47715_._129_._peg_._550

12. choline dehydrogenase (rxn10770_c), EC 1.1.1.1
   NAD + Choline ⇌ NADH + H+ + Betaine aldehyde  (cytosol)
   Genes: 47715_._129_._peg_._2425 or 47715_._129_._peg_._550

13. L-cystathionine cysteine-lyase (deaminating; 2-oxobutanoate-forming) (rxn00742_c), EC 4.4.1.1
   H2O + Cystathionine → NH3 + L-Cysteine + 2-Oxobutyrate  (cytosol)
   Genes: 47715_._129_._peg_._373

14. S-Adenosyl-L-methionine:glycine N-methyltransferase (rxn00270_c), EC 2.1.1.156, 2.1.1.162, 2.1.1.20
   S-Adenosyl-homocysteine + H+ + Sarcosine → S-Adenosyl-L-methionine + Glycine  (cytosol)

15. 5,10-Methylenetetrahydrofolate:glycine hydroxymethyltransferase (rxn00692_c), EC 2.1.2.1
   H2O + Glycine + 5-10-Methylenetetrahydrofolate ⇌ L-Serine + Tetrahydrofolate  (cytosol)
   Genes: 47715_._129_._peg_._937

16. L-serine ammonia-lyase (rxn00165_c), EC 4.2.1.13, 4.3.1.17, 4.3.1.19
   L-Serine → NH3 + Pyruvate  (cytosol)
   Genes: 47715_._129_._peg_._982 and 47715_._129_._peg_._983

17. L-serine hydro-lyase [adding 1-C-(indol-3-yl)glycerol 3-phosphate; L-tryptophan and glyceraldehyde-3-phosphate-forming] (rxn01964_c), EC 4.2.1.20
   L-Serine + Indoleglycerol phosphate → H2O + L-Tryptophan + Glyceraldehyde3-phosphate  (cytosol)
   Genes: 47715_._129_._peg_._2770 and 47715_._129_._peg_._2771

18. S-aminomethyldihydrolipoylprotein:(6S)-tetrahydrofolate aminomethyltransferase (ammonia-forming) (rxn06600_c), EC 2.1.2.10
   Tetrahydrofolate + S-Aminomethyldihydrolipoylprotein → NH3 + 5-10-Methylenetetrahydrofolate + Dihydrolipolprotein  (cytosol)
   Genes: 47715_._129_._peg_._956 or 47715_._129_._peg_._1542

19. dihydrolipoylprotein:NAD+ oxidoreductase (rxn06493_c), EC 1.8.1.4
   NAD + Dihydrolipolprotein ⇌ NADH + H+ + Lipoylprotein  (cytosol)
   Genes: 47715_._129_._peg_._956 or 47715_._129_._peg_._956

20. L-Arginine:glycine amidinotransferase (rxn00404_c), EC 2.1.4.1
   Glycine + L-Arginine ⇌ Ornithine + Glycocyamine  (cytosol)
   Genes: 47715_._129_._peg_._2471